# Nucleotide excision repair - Pseudomonas aeruginosa NCGM 1900
KEGG pathway paeb03420
Organism: Pseudomonas aeruginosa NCGM 1900 (Prokaryotes > Bacteria > other Gammaproteobacteria > Pseudomonas)
Genes are placed on KEGG's reference pathway by orthology. The organism may not use every step.
Class: Genetic Information Processing > Replication and repair

[Genes]
* ligA (NCGM1900_5051): NAD-dependent DNA ligase [K01972; EC 6.5.1.2]
* polA (NCGM1900_6352): DNA polymerase I [K02335; EC 2.7.7.7]
* NCGM1900_1734: UvrD/REP family helicase [K03657; EC 5.6.2.4]
* uvrD (NCGM1900_6298): DNA-dependent helicase II [K03657; EC 5.6.2.4]
* uvrA (NCGM1900_0725): excinuclease ABC subunit A [K03701]
* NCGM1900_3521: excinuclease ABC subunit A [K03701]
* uvrB (NCGM1900_3157): excinuclease ABC subunit B [K03702]
* NCGM1900_3509: excinuclease ABC subunit B [K03702]
* uvrC (NCGM1900_3930): excinuclease ABC subunit C [K03703]
* mfd (NCGM1900_3303): transcription-repair coupling factor [K03723; EC 5.6.2.4]
* NCGM1900_4625: hypothetical protein [K10844; EC 5.6.2.3]
